Pathway: Metabolic pathways - Collimonas arenae (part 8 of 8)
KEGG pathway care01100
Organism: Collimonas arenae (Prokaryotes > Bacteria > Betaproteobacteria > Collimonas)
Projected from a reference pathway through KEGG orthologs, so not all of it need apply to this organism.

Further reactions
* Nitroalkane <=> Nitrite. Ethylnitronate + Oxygen + Reduced FMN <=> Acetaldehyde + Nitrite + FMN + H2O (R00025, EC 1.13.12.16). Catalysed by nitronate monooxygenase: LT85_0555, LT85_4839.
* Peptide <=> L-Proline. Peptide + H2O <=> L-Proline + Peptide (R00135, EC 3.4.11.5). Catalysed by proline iminopeptidase: LT85_0109, LT85_0309.
* 4-Hydroxy-2-oxoglutarate <=> Glyoxylate. 4-Hydroxy-2-oxoglutarate <=> Pyruvate + Glyoxylate (R00470, EC 4.1.3.42). Catalysed by 2-dehydro-3-deoxyphosphogluconate aldolase / (4S)-4-hydroxy-2-oxoglutarate aldolase: LT85_3312.
* L-Asparagine <=> L-Aspartate. L-Asparagine + H2O <=> L-Aspartate + Ammonia (R00485, EC 3.5.1.1). Catalysed by L-asparaginase: LT85_1782, LT85_4993; L-asparaginase / beta-aspartyl-peptidase: LT85_0657.
* ITP <=> IMP. ITP + H2O <=> IMP + Diphosphate (R00720, EC 3.6.1.66). Catalysed by XTP/dITP diphosphohydrolase: LT85_2830.
* ITP <=> IDP. ATP + IDP <=> ADP + ITP (R00722, EC 2.7.4.6). Catalysed by nucleoside-diphosphate kinase: LT85_2709.
* Ethanol <=> Acetaldehyde. Ethanol + NADP+ <=> Acetaldehyde + NADPH + H+ (R00746, EC 1.1.1.2). Catalysed by alcohol dehydrogenase (NADP+): LT85_0355, LT85_3463.
* Ethanol <=> Acetaldehyde. Ethanol + NAD+ <=> Acetaldehyde + NADH + H+ (R00754, EC 1.1.1.1). Catalysed by S-(hydroxymethyl)glutathione dehydrogenase / alcohol dehydrogenase: LT85_2198.
* Mannitol <=> D-Fructose. Mannitol + NAD+ <=> D-Fructose + NADH + H+ (R00868, EC 1.1.1.11). Catalysed by D-arabinitol 4-dehydrogenase: LT85_3718.
* D-Ribose <=> D-Ribose 5-phosphate. ATP + D-Ribose <=> ADP + D-Ribose 5-phosphate (R01051, EC 2.7.1.15). Catalysed by ribokinase: LT85_4663.
* ADP-ribose <=> D-Ribose 5-phosphate. ADP-ribose + H2O <=> AMP + D-Ribose 5-phosphate (R01054, EC 3.6.1.13, 3.6.1.-). Catalysed by ADP-ribose diphosphatase: LT85_3132.
* O-Acetyl-L-homoserine <=> L-Homocysteine. O-Acetyl-L-homoserine + Hydrogen sulfide <=> L-Homocysteine + Acetate (R01287, EC 2.5.1.49). Catalysed by O-acetylhomoserine (thiol)-lyase: LT85_1659, LT85_2739.
* Acyl-[acyl-carrier protein] <=> trans-2,3-Dehydroacyl-[acyl-carrier protein]. Acyl-[acyl-carrier protein] + NADP+ <=> trans-2,3-Dehydroacyl-[acyl-carrier protein] + NADPH + H+ (R01404, EC 1.3.1.10). Catalysed by enoyl-[acyl-carrier protein] reductase I: LT85_3304.
* 5-Methylcytosine <=> Thymine. 5-Methylcytosine + H2O <=> Thymine + Ammonia (R01411, EC 3.5.4.1). Catalysed by cytosine/creatinine deaminase: LT85_1470.
* D-Xylose <=> D-Xylonolactone. D-Xylose + NAD+ <=> D-Xylonolactone + NADH + H+ (R01429, EC 1.1.1.175). Catalysed by D-xylose 1-dehydrogenase: LT85_3454.
* D-Xylose <=> D-Xylulose (R01432, EC 5.3.1.5). Catalysed by xylose isomerase: LT85_1350.
* Cob(I)alamin <=> Cobamide coenzyme. ATP + Cob(I)alamin <=> Triphosphate + Cobamide coenzyme (R01492, EC 2.5.1.17). Catalysed by cob(I)alamin adenosyltransferase: LT85_0813.
* Deoxycytidine <=> dCMP. dCMP + H2O <=> Deoxycytidine + Orthophosphate (R01664, EC 3.1.3.5). Catalysed by 5'-nucleotidase: LT85_0942, LT85_4648; 5'/3'-nucleotidase: surE.
* Pyridoxal <=> Pyridoxamine. Pyridoxamine + H2O + Oxygen <=> Pyridoxal + Ammonia + Hydrogen peroxide (R01710, EC 1.4.3.5). Catalysed by pyridoxamine 5'-phosphate oxidase: LT85_4323.
* Pyridoxal <=> Pyridoxine. Pyridoxine + Oxygen <=> Pyridoxal + Hydrogen peroxide (R01711, EC 1.4.3.5). Catalysed by pyridoxamine 5'-phosphate oxidase: LT85_4323.
* (R)-S-Lactoylglutathione <=> (R)-Lactate. (R)-S-Lactoylglutathione + H2O <=> Glutathione + (R)-Lactate (R01736, EC 3.1.2.6). Catalysed by hydroxyacylglutathione hydrolase: LT85_3302.
* 2-Keto-D-gluconic acid <=> D-Gluconic acid. D-Gluconic acid + NADP+ <=> 2-Keto-D-gluconic acid + NADPH + H+ (R01739, EC 1.1.1.215). Catalysed by glyoxylate/hydroxypyruvate/2-ketogluconate reductase: LT85_1512.
* O-Acetyl-L-homoserine <=> L-Homoserine. Acetyl-CoA + L-Homoserine <=> CoA + O-Acetyl-L-homoserine (R01776, EC 2.3.1.31). Catalysed by homoserine O-acetyltransferase/O-succinyltransferase: LT85_4726, LT85_4738.
* D-Glucosamine <=> D-Glucosamine 6-phosphate. ATP + D-Glucosamine <=> ADP + D-Glucosamine 6-phosphate (R01961, EC 2.7.1.8). Catalysed by glucosamine kinase: LT85_1579, LT85_1991.
* O-Acetyl-L-homoserine <=> L-Homocysteine. O-Acetyl-L-homoserine + Thiosulfate + Thioredoxin + H+ <=> L-Homocysteine + Sulfite + Thioredoxin disulfide + Acetate (R02026). Catalysed by O-acetylhomoserine (thiol)-lyase: LT85_1659, LT85_2739.
* Imidazole-4-acetaldehyde <=> Imidazole-4-acetate. Imidazole-4-acetaldehyde + NAD+ + H2O <=> Imidazole-4-acetate + NADH + H+ (R04065, EC 1.2.1.3). Catalysed by aldehyde dehydrogenase (NAD+): LT85_0030, LT85_0521.
* Mannitol <=> D-Mannitol 1-phosphate. D-Mannitol 1-phosphate + H2O <=> Mannitol + Orthophosphate (R02167, EC 3.1.3.22). Catalysed by mannitol-1-/sugar-/sorbitol-6-phosphatase: LT85_3092.
* (S)-Lactaldehyde <=> (S)-Lactate. (S)-Lactaldehyde + NAD+ + H2O <=> (S)-Lactate + NADH + H+ (R01446, EC 1.2.1.22). Catalysed by lactaldehyde dehydrogenase / glycolaldehyde dehydrogenase: LT85_1434.
* Arachidonate <=> Phosphatidylcholine. Phosphatidylcholine + H2O <=> 1-Acyl-sn-glycero-3-phosphocholine + Arachidonate (R01317, EC 3.1.1.4). Catalysed by phospholipase A1/A2: LT85_1573.
* Nicotinamide-beta-riboside <=> Nicotinamide D-ribonucleotide. Nicotinamide D-ribonucleotide + H2O <=> Nicotinamide-beta-riboside + Orthophosphate (R02323, EC 3.1.3.5). Catalysed by 5'-nucleotidase: LT85_0942, LT85_4648; 5'/3'-nucleotidase: surE.
* Nicotinamide D-ribonucleotide <=> NAD+. ATP + Nicotinamide D-ribonucleotide <=> Diphosphate + NAD+ (R00137, EC 2.7.7.18). Catalysed by nicotinate-nucleotide adenylyltransferase: LT85_1192.
* Nicotinamide D-ribonucleotide <=> Nicotinate D-ribonucleotide. Nicotinamide D-ribonucleotide + H2O <=> Nicotinate D-ribonucleotide + Ammonia (R02322, EC 3.5.1.42). Catalysed by nicotinamide-nucleotide amidase: C-terminal domain of CinA type S (LT85_4237).
* 2,4-Diketo-3-deoxy-L-fuconate <=> (S)-Lactate. 2,4-Diketo-3-deoxy-L-fuconate + H2O <=> (S)-Lactate + Pyruvate (R10691, EC 3.7.1.26). Catalysed by 2,4-didehydro-3-deoxy-L-rhamnonate hydrolase: LT85_1596, LT85_2380.
* Deoxyuridine <=> dUMP. dUMP + H2O <=> Deoxyuridine + Orthophosphate (R02102, EC 3.1.3.5). Catalysed by 5'-nucleotidase: LT85_0942, LT85_4648; 5'/3'-nucleotidase: surE.
* (R)-Lactaldehyde <=> Methylglyoxal. (R)-Lactaldehyde + NAD+ <=> Methylglyoxal + NADH + H+ (R02527, EC 1.1.1.79). Catalysed by glyoxylate/hydroxypyruvate reductase: LT85_4848.
* (R)-S-Lactoylglutathione <=> Methylglyoxal. (R)-S-Lactoylglutathione <=> Glutathione + Methylglyoxal (R02530, EC 4.4.1.5). Catalysed by lactoylglutathione lyase: LT85_1617, LT85_4137.
* beta-D-Fructose 6-phosphate <=> alpha-D-Glucose 6-phosphate. alpha-D-Glucose 6-phosphate <=> beta-D-Fructose 6-phosphate (R02740, EC 5.3.1.9). Catalysed by glucose-6-phosphate isomerase: LT85_3314.
* 2-Deoxy-D-ribose 5-phosphate <=> Deoxyribose. 2-Deoxy-D-ribose 5-phosphate + ADP <=> Deoxyribose + ATP (R02750, EC 2.7.1.15). Catalysed by ribokinase: LT85_4663.
* 3-Oxoacyl-[acyl-carrier protein] <=> (3R)-3-Hydroxyacyl-[acyl-carrier protein]. (3R)-3-Hydroxyacyl-[acyl-carrier protein] + NADP+ <=> 3-Oxoacyl-[acyl-carrier protein] + NADPH + H+ (R02767, EC 1.1.1.100). Catalysed by 3-oxoacyl-[acyl-carrier protein] reductase: LT85_1694, LT85_2440, LT85_2719, LT85_3588, LT85_3975.
* (3R)-3-Hydroxyacyl-[acyl-carrier protein] <=> trans-2,3-Dehydroacyl-[acyl-carrier protein]. (3R)-3-Hydroxyacyl-[acyl-carrier protein] <=> trans-2,3-Dehydroacyl-[acyl-carrier protein] + H2O (R10208, EC 4.2.1.59). Catalysed by 3-hydroxyacyl-[acyl-carrier-protein] dehydratase: LT85_3419.
* UDP-N-acetylmuramoyl-L-alanine <=> UDP-N-acetylmuramoyl-L-alanyl-D-glutamate. ATP + UDP-N-acetylmuramoyl-L-alanine + D-Glutamate <=> ADP + Orthophosphate + UDP-N-acetylmuramoyl-L-alanyl-D-glutamate (R02783, EC 6.3.2.9). Catalysed by UDP-N-acetylmuramoylalanine--D-glutamate ligase: LT85_4494.
* UDP-N-acetylmuramoyl-L-alanyl-gamma-D-glutamyl-L-lysine <=> UDPMurNAc(oyl-L-Ala-D-gamma-Glu-L-Lys-D-Ala-D-Ala). ATP + UDP-N-acetylmuramoyl-L-alanyl-gamma-D-glutamyl-L-lysine + D-Alanyl-D-alanine <=> ADP + Orthophosphate + UDPMurNAc(oyl-L-Ala-D-gamma-Glu-L-Lys-D-Ala-D-Ala) (R04573, EC 6.3.2.10). Catalysed by UDP-N-acetylmuramoyl-tripeptide--D-alanyl-D-alanine ligase: LT85_4496.
* UDPMurNAc(oyl-L-Ala-D-gamma-Glu-L-Lys-D-Ala-D-Ala) <=> MurAc(oyl-L-Ala-D-gamma-Glu-L-Lys-D-Ala-D-Ala)-diphospho-undecaprenol. UDPMurNAc(oyl-L-Ala-D-gamma-Glu-L-Lys-D-Ala-D-Ala) + di-trans,poly-cis-Undecaprenyl phosphate <=> UMP + MurAc(oyl-L-Ala-D-gamma-Glu-L-Lys-D-Ala-D-Ala)-diphospho-undecaprenol (R05629, EC 2.7.8.13). Catalysed by phospho-N-acetylmuramoyl-pentapeptide-transferase: LT85_4495.
* MurAc(oyl-L-Ala-D-gamma-Glu-L-Lys-D-Ala-D-Ala)-diphospho-undecaprenol <=> Undecaprenyl-diphospho-N-acetylmuramoyl-(N-acetylglucosamine)-L-alanyl-gamma-D-glutamyl-L-lysyl-D-alanyl-D-alanine. MurAc(oyl-L-Ala-D-gamma-Glu-L-Lys-D-Ala-D-Ala)-diphospho-undecaprenol + UDP-N-acetyl-alpha-D-glucosamine <=> Undecaprenyl-diphospho-N-acetylmuramoyl-(N-acetylglucosamine)-L-alanyl-gamma-D-glutamyl-L-lysyl-D-alanyl-D-alanine + UDP (R05662, EC 2.4.1.227). Catalysed by UDP-N-acetylglucosamine--N-acetylmuramyl-(pentapeptide) pyrophosphoryl-undecaprenol N-acetylglucosamine transferase: LT85_4492.
* XTP <=> Xanthosine 5'-phosphate. XTP + H2O <=> Xanthosine 5'-phosphate + Diphosphate (R02720, EC 3.6.1.66). Catalysed by XTP/dITP diphosphohydrolase: LT85_2830.
* Pantetheine <=> Pantetheine 4'-phosphate. ATP + Pantetheine <=> ADP + Pantetheine 4'-phosphate (R02971, EC 2.7.1.33). Catalysed by type III pantothenate kinase: LT85_4789.
* UDP-N-acetylmuramoyl-L-alanine <=> UDP-N-acetylmuramate. ATP + UDP-N-acetylmuramate + L-Alanine <=> ADP + Orthophosphate + UDP-N-acetylmuramoyl-L-alanine (R03193, EC 6.3.2.8). Catalysed by UDP-N-acetylmuramate--alanine ligase: LT85_4491.
* 4-Trimethylammoniobutanal <=> 4-Trimethylammoniobutanoate. 4-Trimethylammoniobutanal + NAD+ + H2O <=> 4-Trimethylammoniobutanoate + NADH + H+ (R03283, EC 1.2.1.3). Catalysed by aldehyde dehydrogenase (NAD+): LT85_0030, LT85_0521.
* 2-Carboxy-2,5-dihydro-5-oxofuran-2-acetate <=> 3-Carboxy-cis,cis-muconate (R03307, EC 5.5.1.2). Catalysed by 3-carboxy-cis,cis-muconate cycloisomerase: LT85_1777.
* 3-Carboxy-cis,cis-muconate <=> 3,4-Dihydroxybenzoate. 3,4-Dihydroxybenzoate + Oxygen <=> 3-Carboxy-cis,cis-muconate (R01631, EC 1.13.11.3). Catalysed by protocatechuate 3,4-dioxygenase, alpha subunit: LT85_1778; protocatechuate 3,4-dioxygenase, beta subunit: LT85_1779.
* 2-Carboxy-2,5-dihydro-5-oxofuran-2-acetate <=> 2-Oxo-2,3-dihydrofuran-5-acetate. 2-Carboxy-2,5-dihydro-5-oxofuran-2-acetate <=> 2-Oxo-2,3-dihydrofuran-5-acetate + CO2 (R03470, EC 4.1.1.44). Catalysed by 4-carboxymuconolactone decarboxylase: LT85_1966, LT85_3225.
* 2',3'-Cyclic AMP <=> 3'-AMP. 2',3'-Cyclic AMP + H2O <=> 3'-AMP (R03537, EC 3.1.4.16). Catalysed by 2',3'-cyclic-nucleotide 2'-phosphodiesterase / 3'-nucleotidase: LT85_2459.
* 3'-AMP <=> Adenosine. 3'-AMP + H2O <=> Adenosine + Orthophosphate (R01562, EC 3.1.3.6). Catalysed by 2',3'-cyclic-nucleotide 2'-phosphodiesterase / 3'-nucleotidase: LT85_2459; 5'/3'-nucleotidase: surE.
* 2',3'-Cyclic UMP <=> 3'-UMP. 2',3'-Cyclic UMP + H2O <=> 3'-UMP (R03538, EC 3.1.4.16). Catalysed by 2',3'-cyclic-nucleotide 2'-phosphodiesterase / 3'-nucleotidase: LT85_2459.
* 3'-UMP <=> Uridine. 3'-UMP + H2O <=> Uridine + Orthophosphate (R01877, EC 3.1.3.6). Catalysed by 2',3'-cyclic-nucleotide 2'-phosphodiesterase / 3'-nucleotidase: LT85_2459; 5'/3'-nucleotidase: surE.
* Cyanate <=> Carbamate. Cyanate + H+ + HCO3- <=> CO2 + Carbamate (R03546, EC 4.2.1.104). Catalysed by cyanate lyase: LT85_4246.
* Carbamate <=> Carbamoyl phosphate. ATP + Carbamate <=> ADP + Carbamoyl phosphate (R01395, EC 6.3.5.5). Catalysed by carbamoyl-phosphate synthase large subunit: LT85_2094; carbamoyl-phosphate synthase small subunit: LT85_2093.
* Hydrogen selenide <=> Selenophosphoric acid. ATP + Hydrogen selenide + H2O <=> AMP + Selenophosphoric acid + Orthophosphate (R03595, EC 2.7.9.3). Catalysed by selenide, water dikinase: LT85_3034.
* Selenophosphoric acid <=> L-Selenocysteinyl-tRNA(Sec). L-Seryl-tRNA(Sec) + Selenophosphoric acid <=> L-Selenocysteinyl-tRNA(Sec) + Orthophosphate (R08219, EC 2.9.1.1). Catalysed by L-seryl-tRNA(Ser) seleniumtransferase: LT85_0909.
* Linoleate <=> Phosphatidylcholine. Phosphatidylcholine + H2O <=> 1-Acyl-sn-glycero-3-phosphocholine + Linoleate (R07064, EC 3.1.1.4). Catalysed by phospholipase A1/A2: LT85_1573.
* Glutaminyl-tRNA <=> L-Glutamine. ATP + L-Glutamine + tRNA(Gln) <=> AMP + Diphosphate + Glutaminyl-tRNA (R03652, EC 6.1.1.18). Catalysed by glutaminyl-tRNA synthetase: LT85_3655.
* 2-Dehydro-3-deoxy-L-fuconate <=> L-Fuconate. L-Fuconate <=> 2-Dehydro-3-deoxy-L-fuconate + H2O (R03688, EC 4.2.1.68). Catalysed by L-fuconate dehydratase: LT85_1597.
* Phylloquinone <=> Phylloquinol. Phylloquinone + NADH + H+ <=> Phylloquinol + NAD+ (R03816, EC 1.6.5.2). Catalysed by NAD(P)H dehydrogenase (quinone): LT85_1370; NAD(P)H dehydrogenase (quinone): wrbA.
* Glutaminyl-tRNA <=> L-Glutamyl-tRNA(Gln). Glutaminyl-tRNA + L-Glutamate + Orthophosphate + ADP <=> L-Glutamyl-tRNA(Gln) + L-Glutamine + ATP + H2O (R03905, EC 6.3.5.7). Catalysed by aspartyl-tRNA(Asn)/glutamyl-tRNA(Gln) amidotransferase subunit A: LT85_1792, LT85_4689; aspartyl-tRNA(Asn)/glutamyl-tRNA(Gln) amidotransferase subunit B: LT85_4691; aspartyl-tRNA(Asn)/glutamyl-tRNA(Gln) amidotransferase subunit C: LT85_4688.
* 2',3'-Cyclic CMP <=> 3'-CMP. 2',3'-Cyclic CMP + H2O <=> 3'-CMP (R03929, EC 3.1.4.16). Catalysed by 2',3'-cyclic-nucleotide 2'-phosphodiesterase / 3'-nucleotidase: LT85_2459.
* 3'-CMP <=> Cytidine. 3'-CMP + H2O <=> Cytidine + Orthophosphate (R02370, EC 3.1.3.6). Catalysed by 2',3'-cyclic-nucleotide 2'-phosphodiesterase / 3'-nucleotidase: LT85_2459; 5'/3'-nucleotidase: surE.
* Chloranil <=> Tetrachlorohydroquinone. Tetrachlorohydroquinone + NAD+ <=> Chloranil + NADH + H+ (R11585, EC 1.1.1.404). Catalysed by tetrachlorobenzoquinone reductase: LT85_0544.
* 3-Hydroxyisovaleryl-CoA <=> 3-Methylcrotonyl-CoA. 3-Hydroxyisovaleryl-CoA <=> 3-Methylcrotonyl-CoA + H2O (R04137, EC 4.2.1.17). Catalysed by enoyl-CoA hydratase: LT85_0779; 3-hydroxyacyl-CoA dehydrogenase / enoyl-CoA hydratase / 3-hydroxybutyryl-CoA epimerase: LT85_3596.
* 2-Aminoethylphosphonate <=> Phosphonoacetaldehyde. 2-Aminoethylphosphonate + Pyruvate <=> Phosphonoacetaldehyde + L-Alanine (R04152, EC 2.6.1.37). Catalysed by 2-aminoethylphosphonate-pyruvate transaminase: LT85_0692.
* (2S,3S)-3-Hydroxy-2-methylbutanoyl-CoA <=> 2-Methylacetoacetyl-CoA. (2S,3S)-3-Hydroxy-2-methylbutanoyl-CoA + NAD+ <=> 2-Methylacetoacetyl-CoA + NADH + H+ (R04203, EC 1.1.1.35). Catalysed by 3-hydroxyacyl-CoA dehydrogenase / enoyl-CoA hydratase / 3-hydroxybutyryl-CoA epimerase: LT85_3596.
* (2S,3S)-3-Hydroxy-2-methylbutanoyl-CoA <=> 2-Methylbut-2-enoyl-CoA. (2S,3S)-3-Hydroxy-2-methylbutanoyl-CoA <=> 2-Methylbut-2-enoyl-CoA + H2O (R04204, EC 4.2.1.17). Catalysed by enoyl-CoA hydratase: LT85_0779; 3-hydroxyacyl-CoA dehydrogenase / enoyl-CoA hydratase / 3-hydroxybutyryl-CoA epimerase: LT85_3596.
* 2-Methylbut-2-enoyl-CoA <=> (S)-2-Methylbutanoyl-CoA. (S)-2-Methylbutanoyl-CoA + Acceptor <=> 2-Methylbut-2-enoyl-CoA + Reduced acceptor (R03172, EC 1.3.8.7). Catalysed by acyl-CoA dehydrogenase: LT85_4361.
* O-1-Alk-1-enyl-2-acyl-sn-glycero-3-phosphoethanolamine <=> 1-Alkenyl-2-acylglycerol. O-1-Alk-1-enyl-2-acyl-sn-glycero-3-phosphoethanolamine + H2O <=> 1-Alkenyl-2-acylglycerol + Ethanolamine phosphate (R07381, EC 3.1.4.3). Catalysed by phospholipase C: LT85_0246, LT85_1342, LT85_1360, LT85_2590, LT85_2603, LT85_3346.
* O-1-Alk-1-enyl-2-acyl-sn-glycero-3-phosphoethanolamine <=> 2-Acyl-1-(1-alkenyl)-sn-glycero-3-phosphate. O-1-Alk-1-enyl-2-acyl-sn-glycero-3-phosphoethanolamine + H2O <=> 2-Acyl-1-(1-alkenyl)-sn-glycero-3-phosphate + Ethanolamine (R07385, EC 3.1.4.4). Catalysed by phospholipase D1/2: LT85_0735.
* 5-Hydroxyindoleacetaldehyde <=> 5-Hydroxyindoleacetate. 5-Hydroxyindoleacetaldehyde + NAD+ + H2O <=> 5-Hydroxyindoleacetate + H+ + NADH (R04903, EC 1.2.1.3). Catalysed by aldehyde dehydrogenase (NAD+): LT85_0030, LT85_0521.
* Se-Methyl-L-selenocysteine <=> Methaneselenol. Se-Methyl-L-selenocysteine + H2O <=> Pyruvate + Ammonia + Methaneselenol (R09366, EC 4.4.1.1). Catalysed by cystathionine gamma-lyase: LT85_3219.
* L-Selenocystathionine <=> Selenohomocysteine. L-Selenocystathionine + H2O <=> Selenohomocysteine + Ammonia + Pyruvate (R04941, EC 4.4.1.13). Catalysed by cysteine-S-conjugate beta-lyase: LT85_2871, LT85_3041.
* Selenohomocysteine <=> L-Selenomethionine. Selenohomocysteine + 5-Methyltetrahydropteroyltri-L-glutamate <=> L-Selenomethionine + Tetrahydropteroyltri-L-glutamate (R09365, EC 2.1.1.13, 2.1.1.14). Catalysed by 5-methyltetrahydrofolate--homocysteine methyltransferase: LT85_4706; 5-methyltetrahydropteroyltriglutamate--homocysteine methyltransferase: LT85_1857, LT85_3214.
* L-Selenomethionine <=> Methaneselenol. L-Selenomethionine + H2O <=> Methaneselenol + Ammonia + 2-Oxobutanoate (R04770, EC 4.4.1.1). Catalysed by cystathionine gamma-lyase: LT85_3219.
* L-Selenomethionine <=> Selenomethionyl-tRNA(Met). ATP + L-Selenomethionine + tRNA(Met) <=> AMP + Diphosphate + Selenomethionyl-tRNA(Met) (R04773, EC 6.1.1.10). Catalysed by methionyl-tRNA synthetase: LT85_3996.
* 2',3'-Cyclic GMP <=> Guanosine 3'-phosphate. 2',3'-Cyclic GMP + H2O <=> Guanosine 3'-phosphate (R05135, EC 3.1.4.16). Catalysed by 2',3'-cyclic-nucleotide 2'-phosphodiesterase / 3'-nucleotidase: LT85_2459.
* Guanosine 3'-phosphate <=> Guanosine. Guanosine 3'-phosphate + H2O <=> Guanosine + Orthophosphate (R02148, EC 3.1.3.6). Catalysed by 2',3'-cyclic-nucleotide 2'-phosphodiesterase / 3'-nucleotidase: LT85_2459; 5'/3'-nucleotidase: surE.
* trans-3-Chloroacrylic acid <=> trans-3-Chloroallyl aldehyde. trans-3-Chloroallyl aldehyde + H2O <=> trans-3-Chloroacrylic acid + 2 H+ (R05237, EC 1.2.1.3). Catalysed by aldehyde dehydrogenase (NAD+): LT85_0030, LT85_0521.
* trans-3-Chloroallyl aldehyde <=> trans-3-Chloro-2-propene-1-ol. trans-3-Chloro-2-propene-1-ol + NAD+ <=> trans-3-Chloroallyl aldehyde + NADH + H+ (R05233, EC 1.1.1.1). Catalysed by S-(hydroxymethyl)glutathione dehydrogenase / alcohol dehydrogenase: LT85_2198.
* cis-3-Chloroacrylic acid <=> cis-3-Chloroallyl aldehyde. cis-3-Chloroallyl aldehyde + H2O <=> cis-3-Chloroacrylic acid + 2 H+ (R05238, EC 1.2.1.3). Catalysed by aldehyde dehydrogenase (NAD+): LT85_0030, LT85_0521.
* cis-3-Chloroallyl aldehyde <=> cis-3-Chloro-2-propene-1-ol. cis-3-Chloro-2-propene-1-ol + NAD+ <=> cis-3-Chloroallyl aldehyde + NADH + H+ (R05234, EC 1.1.1.1). Catalysed by S-(hydroxymethyl)glutathione dehydrogenase / alcohol dehydrogenase: LT85_2198.
* Chloroacetic acid <=> Chloroacetaldehyde. Chloroacetaldehyde + NAD+ + H2O <=> Chloroacetic acid + NADH + H+ (R05286, EC 1.2.1.3). Catalysed by aldehyde dehydrogenase (NAD+): LT85_0030, LT85_0521.
* Chloroacetic acid <=> Glycolate. Chloroacetic acid + H2O <=> Glycolate + Hydrochloric acid (R05287, EC 3.8.1.2, 3.8.1.3). Catalysed by 2-haloacid dehalogenase: LT85_2794, LT85_4146; haloacetate dehalogenase: LT85_2416.
* cis-2-Chloro-4-carboxymethylenebut-2-en-1,4-olide <=> 2-Chloromaleylacetate. cis-2-Chloro-4-carboxymethylenebut-2-en-1,4-olide + H2O <=> 2-Chloromaleylacetate (R05511, EC 3.1.1.45). Catalysed by carboxymethylenebutenolidase: LT85_0799, LT85_2481.
* D-Arabitol <=> D-Xylulose. D-Arabitol + NAD+ <=> D-Xylulose + NADH + H+ (R05604, EC 1.1.1.11). Catalysed by D-arabinitol 4-dehydrogenase: LT85_3718.
* D-Galactarate <=> 5-Dehydro-4-deoxy-D-glucarate. D-Galactarate <=> 5-Dehydro-4-deoxy-D-glucarate + H2O (R05608, EC 4.2.1.42). Catalysed by galactarate dehydratase: LT85_0231.
* L-Allothreonine <=> Glycine. L-Allothreonine <=> Glycine + Acetaldehyde (R06171, EC 4.1.2.48). Catalysed by threonine aldolase: LT85_2056.
* 1-(1-Alkenyl)-sn-glycero-3-phosphoethanolamine <=> O-1-Alk-1-enyl-2-acyl-sn-glycero-3-phosphoethanolamine. O-1-Alk-1-enyl-2-acyl-sn-glycero-3-phosphoethanolamine + H2O <=> 1-(1-Alkenyl)-sn-glycero-3-phosphoethanolamine + Carboxylate (R07379, EC 3.1.1.4). Catalysed by phospholipase A1/A2: LT85_1573.
* 4-Fluorocatechol <=> 3-Fluoro-cis,cis-muconate. 4-Fluorocatechol + Oxygen <=> 3-Fluoro-cis,cis-muconate (R08115, EC 1.13.11.1). Catalysed by catechol 1,2-dioxygenase: LT85_0145.
* 3-Fluoro-cis,cis-muconate <=> 4-Fluoromuconolactone (R08116, EC 5.5.1.1). Catalysed by muconate cycloisomerase: LT85_0143.
* 4-Fluoromuconolactone <=> 2-Maleylacetate. 4-Fluoromuconolactone + H2O <=> 2-Maleylacetate + Hydrofluoric acid (R08121, EC 3.1.1.45). Catalysed by carboxymethylenebutenolidase: LT85_0799, LT85_2481.
* 1D-chiro-Inositol <=> 1-Keto-D-chiro-inositol. 1D-chiro-Inositol + NAD+ <=> 1-Keto-D-chiro-inositol + NADH + H+ (R09951, EC 1.1.1.369). Catalysed by myo-inositol 2-dehydrogenase / D-chiro-inositol 1-dehydrogenase: LT85_2691, LT85_2692.
* 2-Dehydro-3-deoxy-L-fuconate <=> 2,4-Diketo-3-deoxy-L-fuconate. 2-Dehydro-3-deoxy-L-fuconate + NAD+ <=> 2,4-Diketo-3-deoxy-L-fuconate + NADH + H+ (R10690, EC 1.1.1.434). Catalysed by 2-dehydro-3-deoxy-L-fuconate 4-dehydrogenase: LT85_1595.
* L-Allothreonine <=> L-2-Amino-3-oxobutanoic acid. L-Allothreonine + NADP+ <=> L-2-Amino-3-oxobutanoic acid + NADPH + H+ (R10851, EC 1.1.1.381). Catalysed by 3-hydroxy acid dehydrogenase / malonic semialdehyde reductase: LT85_3893.
* (S)-2-Aminobutanoate <=> 2-Oxobutanoate. (S)-2-Aminobutanoate + 2-Oxoglutarate <=> 2-Oxobutanoate + L-Glutamate (R10991, EC 2.6.1.42). Catalysed by branched-chain amino acid aminotransferase: LT85_4334.
* (S)-2-Aminobutanoate <=> gamma-L-Glutamyl-L-2-aminobutyrate. ATP + L-Glutamate + (S)-2-Aminobutanoate <=> ADP + Orthophosphate + gamma-L-Glutamyl-L-2-aminobutyrate (R10993, EC 6.3.2.2). Catalysed by glutamate---cysteine ligase: LT85_1083, LT85_4731.
* gamma-L-Glutamyl-L-2-aminobutyrate <=> Ophthalmate. ATP + gamma-L-Glutamyl-L-2-aminobutyrate + Glycine <=> ADP + Orthophosphate + Ophthalmate (R10994, EC 6.3.2.3). Catalysed by glutathione synthase: LT85_4730.
* H. pylori KDO2-lipid IVA <=> Stearoyl-KDO2-lipid IVA. Octadecanoyl-[acyl-carrier protein] + H. pylori KDO2-lipid IVA <=> Stearoyl-KDO2-lipid IVA + Acyl-carrier protein (R12193, EC 2.3.1.-). Catalysed by Kdo2-lipid IVA lauroyltransferase/acyltransferase: LT85_4586, LT85_4587.
* Acyl-[acyl-carrier protein] <=> Acyl phosphate. Acyl-[acyl-carrier protein] + Orthophosphate <=> Acyl phosphate + Acyl-carrier protein (R12240, EC 2.3.1.274). Catalysed by phosphate acyltransferase: plsX (LT85_1691).
* beta-L-Fucopyranose <=> L-Fucono-1,5-lactone. beta-L-Fucopyranose + NADP+ <=> L-Fucono-1,5-lactone + NADPH + H+ (R13105, EC 1.1.1.435). Catalysed by L-fucose dehydrogenase: LT85_1598.
* Acyl-[acyl-carrier protein] + Malonyl-[acyl-carrier protein] <=> 3-Oxoacyl-[acyl-carrier protein] + CO2 + Acyl-carrier protein (R02768, EC 2.3.1.179, 2.3.1.41). Catalysed by 3-oxoacyl-[acyl-carrier-protein] synthase I: LT85_2721; 3-oxoacyl-[acyl-carrier-protein] synthase II: LT85_1696, LT85_2718.

Other genes on the map
* LT85_0718: Ubiquinol-cytochrome C reductase iron-sulfur subunit [K00411; EC 7.1.1.8]
* LT85_0719: Ubiquinol--cytochrome c reductase [K00412]
* LT85_0720: ubiquinol cytochrome C oxidoreductase [K00413]
* LT85_1851: hypothetical protein [K00424; EC 7.1.1.7]
* LT85_3537: Fatty acid desaturase [K00507; EC 1.14.19.1]
* LT85_4955: ATP synthase F0 sector subunit a [K02108]
* LT85_4953: ATP synthase F0 sector subunit b [K02109]
* LT85_4954: ATP synthase F0 sector subunit c [K02110]
* LT85_4951: ATP synthase alpha chain [K02111; EC 7.1.2.2, 7.2.2.1]
* LT85_4949: ATP synthase beta chain [K02112; EC 7.1.2.2, 7.2.2.1]
* LT85_4952: ATP synthase delta chain [K02113]
* LT85_4765: ATP synthase epsilon chain [K02114]
* LT85_4948: ATP synthase epsilon chain [K02114]
* LT85_4950: ATP synthase gamma chain [K02115]
* LT85_0607: Cytochrome oxidase biogenesis protein Cox11-CtaG [K02258]
* LT85_0605: Cytochrome c oxidase polypeptide I [K02274; EC 7.1.1.9]
* coxN (LT85_3063): Alternative cytochrome c oxidase polypeptide CoxN [K02274; EC 7.1.1.9]
* LT85_0604: Cytochrome c oxidase polypeptide II [K02275; EC 7.1.1.9]
* LT85_2789: Cytochrome c oxidase (B(O/a)3-type) chain II [K02275; EC 7.1.1.9]
* coxM (LT85_3064): Alternative cytochrome c oxidase polypeptide CoxM [K02275; EC 7.1.1.9]
* LT85_0609: Cytochrome c oxidase polypeptide III [K02276; EC 7.1.1.9]
* coxP (LT85_3061): Alternative cytochrome c oxidase polypeptide CoxP [K02276; EC 7.1.1.9]
* coxO (LT85_3062): Alternative cytochrome c oxidase polypeptide CoxO [K02276; EC 7.1.1.9]
* LT85_3060: Putative subunit of Alternative cytochrome c oxidase [K02277; EC 7.1.1.9]
* LT85_2449: Cytochrome O ubiquinol oxidase subunit III [K02299]
* LT85_2450: Cytochrome O ubiquinol oxidase subunit IV [K02300]
* LT85_4700: Ferredoxin [K02639]
* LT85_0902: Lipopolysaccharide heptosyltransferase I [K02841; EC 2.4.99.23]
* LT85_0920: O-antigen ligase [K02847; EC 2.4.99.26]
* ftsI (LT85_4498): Cell division protein FtsI [Peptidoglycan synthetase] [K03587; EC 3.4.16.4]
* LT85_0869: Monofunctional biosynthetic peptidoglycan transglycosylase [K03814; EC 2.4.99.28]
* LT85_3915: NADH dehydrogenase [K03885; EC 1.6.5.9]
* LT85_0444: Multimodular transpeptidase-transglycosylase [K05366; EC 2.4.99.28, 3.4.16.4]
* LT85_0547: Multimodular transpeptidase-transglycosylase [K05366; EC 2.4.99.28, 3.4.16.4]
* LT85_1817: Multimodular transpeptidase-transglycosylase [K05366; EC 2.4.99.28, 3.4.16.4]
* LT85_2962: Multimodular transpeptidase-transglycosylase [K05367; EC 2.4.99.28]
* LT85_4684: Penicillin-binding protein 2 (PBP-2) [K05515; EC 3.4.16.4]
* LT85_4798: D-alanyl-D-alanine carboxypeptidase [K07258; EC 3.4.16.4]
* LT85_4242: D-alanyl-D-alanine carboxypeptidase [K07259; EC 3.4.16.4, 3.4.21.-]
* LT85_1072: Cytochrome c551/c552 [K08738]
* LT85_1380: Cytochrome c2 [K08738]
* LT85_0960: Phosphoserine phosphatase [K21830; EC 3.1.3.75]

Modules complete in this genome
* Valine/isoleucine biosynthesis, pyruvate => valine / 2-oxobutanoate => isoleucine (M00019)
* Serine biosynthesis, glycerate-3P => serine (M00020)
* Shikimate pathway, phosphoenolpyruvate + erythrose-4P => chorismate (M00022)
* Tryptophan biosynthesis, chorismate => tryptophan (M00023)
* Phenylalanine biosynthesis, chorismate => phenylpyruvate => phenylalanine (M00024)
* Tyrosine biosynthesis, chorismate => HPP => tyrosine (M00025)
* Riboflavin biosynthesis, plants and bacteria, GTP => riboflavin/FMN/FAD (M00125)
* Tetrahydrofolate biosynthesis, GTP => THF (M00126)
* Histidine biosynthesis, PRPP => histidine (M00026)
* Ornithine biosynthesis, glutamate => ornithine (M00028)
* Methionine degradation (M00035)
* De novo purine biosynthesis, PRPP + glutamine => IMP (M00048)
* Adenine ribonucleotide biosynthesis, IMP => ADP,ATP (M00049)
* Guanine ribonucleotide biosynthesis, IMP => GDP,GTP (M00050)
* Pyrimidine ribonucleotide biosynthesis, UMP => UDP/UTP,CDP/CTP (M00052)
* Deoxyribonucleotide biosynthesis, ADP/GDP/CDP/UDP => dATP/dGTP/dCTP/dUTP (M00053)
* beta-Oxidation, acyl-CoA synthesis (M00086)
* CMP-KDO biosynthesis, ribulose-5P => CMP-KDO (M00063)
* Cytochrome bd ubiquinol oxidase (M00153)
* Cysteine biosynthesis, homocysteine + serine => cysteine (M00338)
* Tyrosine degradation, tyrosine => homogentisate (M00044)
* Histidine degradation, histidine => N-formiminoglutamate => glutamate (M00045)
* NADH:quinone oxidoreductase, prokaryotes (M00144)
* Succinate dehydrogenase, prokaryotes (M00149)
* Citrate cycle, first carbon oxidation, oxaloacetate => 2-oxoglutarate (M00010)
* Citrate cycle, second carbon oxidation, 2-oxoglutarate => oxaloacetate (M00011)
* Glyoxylate cycle (M00012)
* Glycolysis, core module involving three-carbon compounds (M00002)
* Gluconeogenesis, oxaloacetate => fructose-6P (M00003)
* Pentose phosphate pathway (Pentose phosphate cycle) (M00004)
* PRPP biosynthesis, ribose-5P => PRPP (M00005)
* Pentose phosphate pathway, oxidative phase, glucose-6P => ribulose-5P (M00006)
* Glycolysis (Embden-Meyerhof pathway), glucose => pyruvate (M00001)
* NAD biosynthesis, aspartate => quinolinate => NAD (M00115)
* Ubiquinone biosynthesis, prokaryotes, chorismate (+ polyprenyl-PP) => ubiquinol (M00117)
* Glutathione biosynthesis, glutamate => glutathione (M00118)
* Pantothenate biosynthesis, valine/L-aspartate => pantothenate (M00119)
* Pentose phosphate pathway, non-oxidative phase, fructose-6P => ribose-5P (M00007)
* Entner-Doudoroff pathway, glucose-6P => glyceraldehyde-3P + pyruvate (M00008)
* Citrate cycle (TCA cycle, Krebs cycle) (M00009)
* Proline biosynthesis, glutamate => proline (M00015)
* Lysine biosynthesis, succinyl-DAP pathway, aspartate => lysine (M00016)
* Threonine biosynthesis, aspartate => homoserine => threonine (M00018)
* Coenzyme A biosynthesis, pantothenate => CoA (M00120)
* Heme biosynthesis, plants and bacteria, glutamate => heme (M00121)
* Biotin biosynthesis, pimeloyl-ACP/CoA => biotin (M00123)
* Cytochrome bc1 complex respiratory unit (M00151)
* Cytochrome c oxidase, prokaryotes (M00155)
* UDP-Glc biosynthesis, Glc => UDP-Glc (M00549)
* Galactonate degradation, De Ley-Doudoroff pathway, galactonate => glycerate-3P (M00552)
* Betaine biosynthesis, choline => betaine (M00555)
* Glycine cleavage system (M00621)
* Cytochrome o ubiquinol oxidase (M00417)
* Catechol ortho-cleavage, catechol => 3-oxoadipate (M00568)
* Isoleucine biosynthesis, threonine => 2-oxobutanoate => isoleucine (M00570)
* F-type ATPase, prokaryotes and chloroplasts (M00157)
* Leucine biosynthesis, 2-oxoisovalerate => 2-oxoisocaproate (M00432)
* Fatty acid biosynthesis, initiation (M00082)
* Fatty acid biosynthesis, elongation (M00083)
* CAM (Crassulacean acid metabolism), dark (M00168)
* Pyruvate oxidation, pyruvate => acetyl-CoA (M00307)
* beta-Oxidation (M00087)
* Phosphatidylethanolamine (PE) biosynthesis, PA => PS => PE (M00093)
* Arginine biosynthesis, ornithine => arginine (M00844)
* dTDP-L-Rha biosynthesis, Glc-1P => dTDP-L-Rha (M00793)
* Lipoic acid biosynthesis, plants and bacteria, octanoyl-ACP => dihydrolipoyl-E2/H (M00881)
* Molybdenum cofactor biosynthesis, GTP => molybdenum cofactor (M00880)
* Pyrimidine deoxyribonucleotide biosynthesis, UDP => dTTP (M00938)
* Betaine degradation, bacteria, betaine => pyruvate (M00975)
* Hydroxyproline degradation, trans-4-hydroxy-L-proline => 2-oxoglutarate (M00948)
* Proline degradation, proline => glutamate (M00970)
* Proline metabolism (M00972)
* Guanine ribonucleotide degradation, GMP => Urate (M00959)
* UDP-GlcNAc biosynthesis, prokaryotes, Fru-6P => UDP-GlcNAc (M00909)
* Adenine ribonucleotide degradation, AMP => Urate (M00958)
* UDP-MurNAc biosynthesis, Fru-6P => UDP-MurNAc (M00995)
* PreQ1 biosynthesis, GTP => 7-Aminomethyl-7-deazaguanine (M00988)
* UDP-MurNAc biosynthesis, anhMurNAc => UDP-MurNAc (M00996)
* Methylcitrate cycle (M00982)
* GDP-Man biosynthesis, Fru-6P => GDP-Man (M01000)
* GDP-D-Rha biosynthesis, GDP-Man => GDP-D-Rha (M01018)

Related pathways
* Glycolysis / Gluconeogenesis; Citrate cycle (TCA cycle); Pentose phosphate pathway; Pentose and glucuronate interconversions; Fructose and mannose metabolism; Galactose metabolism; Ascorbate and aldarate metabolism; Fatty acid biosynthesis; Fatty acid degradation; Ubiquinone and other terpenoid-quinone biosynthesis; Oxidative phosphorylation; Arginine biosynthesis; Purine metabolism; Pyrimidine metabolism; Alanine, aspartate and glutamate metabolism; Glycine, serine and threonine metabolism; Monobactam biosynthesis; Cysteine and methionine metabolism; Valine, leucine and isoleucine degradation; Valine, leucine and isoleucine biosynthesis; Lysine biosynthesis; Lysine degradation; Penicillin and cephalosporin biosynthesis; Arginine and proline metabolism; Carbapenem biosynthesis; Histidine metabolism; Tyrosine metabolism; Phenylalanine metabolism; Chlorocyclohexane and chlorobenzene degradation; Benzoate degradation; Fluorobenzoate degradation; Tryptophan metabolism; Phenylalanine, tyrosine and tryptophan biosynthesis; Novobiocin biosynthesis; beta-Alanine metabolism; Taurine and hypotaurine metabolism; Phosphonate and phosphinate metabolism; Selenocompound metabolism; Cyanoamino acid metabolism; D-Amino acid metabolism; Glutathione metabolism; Starch and sucrose metabolism; Amino sugar and nucleotide sugar metabolism; Streptomycin biosynthesis; Polyketide sugar unit biosynthesis; Acarbose and validamycin biosynthesis; Lipopolysaccharide biosynthesis; O-Antigen nucleotide sugar biosynthesis; Exopolysaccharide biosynthesis; Peptidoglycan biosynthesis; Teichoic acid biosynthesis; Glycerolipid metabolism; Inositol phosphate metabolism; Glycerophospholipid metabolism; Ether lipid metabolism; alpha-Linolenic acid metabolism; Pyruvate metabolism; Dioxin degradation; Xylene degradation; Toluene degradation; Chloroalkane and chloroalkene degradation; Naphthalene degradation; Aminobenzoate degradation; Glyoxylate and dicarboxylate metabolism; Nitrotoluene degradation; Propanoate metabolism; Styrene degradation; Butanoate metabolism; C5-Branched dibasic acid metabolism; One carbon pool by folate; Methane metabolism; Thiamine metabolism; Riboflavin metabolism; Vitamin B6 metabolism; Nicotinate and nicotinamide metabolism; Pantothenate and CoA biosynthesis; Biotin metabolism; Lipoic acid metabolism; Folate biosynthesis; Porphyrin metabolism; Terpenoid backbone biosynthesis; Carotenoid biosynthesis; Pinene, camphor and geraniol degradation; Nitrogen metabolism; Sulfur metabolism; Caprolactam degradation; Degradation of flavonoids; Biosynthesis of various plant secondary metabolites; Biosynthesis of unsaturated fatty acids; Biosynthesis of siderophore group nonribosomal peptides
